A KEGG organism pathway
Organism: Pasteurella multocida 36950 (Prokaryotes > Bacteria > other Gammaproteobacteria > Pasteurella)
Projected from a reference pathway through KEGG orthologs, so not all of it need apply to this organism.

Reactions:
* O-1-Alk-1-enyl-2-acyl-sn-glycero-3-phosphoethanolamine => 1-(1-Alkenyl)-sn-glycero-3-phosphoethanolamine. O-1-Alk-1-enyl-2-acyl-sn-glycero-3-phosphoethanolamine + H2O <=> 1-(1-Alkenyl)-sn-glycero-3-phosphoethanolamine + Carboxylate (R07379, EC 3.1.1.4). Catalysed by phospholipase A1/A2: pldA (Pmu_16780).
* 1-Radyl-2-acyl-sn-glycero-3-phosphocholine => 1-Organyl-2-lyso-sn-glycero-3-phosphocholine. 1-Radyl-2-acyl-sn-glycero-3-phosphocholine + H2O <=> 1-Organyl-2-lyso-sn-glycero-3-phosphocholine + Carboxylate (R07387, EC 3.1.1.4). Catalysed by phospholipase A1/A2: pldA.

Name of this pathway: Ether lipid metabolism - Pasteurella multocida 36950
KEGG pathway pmp00565
Class: Metabolism > Lipid metabolism
